De Novo Triacylglycerol Biosynthesis TG(i-24:0/i-15:0/18:0) (PW167862)

Organism: Bos taurus
Category: Metabolic
Propagated by homology from PW043971

Summary:
A triglyceride (TG, triacylglycerol, TAG, or triacylglyceride) is an ester derived from glycerol and three fatty acids. Triglycerides are the main constituents of body fat in humans and other animals, as well as vegetable fat. They are also present in the blood to enable the bidirectional transference of adipose fat and blood glucose from the liver, and are a major component of human skin oils. (Wikipedia) De novo biosynthesis of triglycerides is also known as the phosphatidic acid pathway, and it is mainly associated with the liver and adipose tissue. All membrane-localized enzymes are coloured dark green in the image. First, dihydroxyacetone phosphate (or glycerone phosphate) from glycolysis is used by the cytosolic enzyme glycerol-3-phosphate dehydrogenase [NAD(+)] to synthesize sn-glycerol 3-phosphate. Second, the mitochondrial outer membrane enzyme glycerol-3-phosphate acyltransferase esterifies an acyl-group to the sn-1 position of sn-glycerol 3-phosphate to form 1-acyl-sn-glycerol 3-phosphate (lysophosphatidic acid or LPA). The next three steps are localized to the endoplasmic reticulum membrane. The enzyme 1-acyl-sn-glycerol-3-phosphate acyltransferase converts LPA into phosphatidic acid (1,2-diacyl-sn-glycerol 3-phosphate) by esterifying an acyl-group to the sn-2 position of the glycerol backbone. Next, magnesium-dependent phosphatidate phosphatase catalyzes the conversion of phosphatidic acid into diacylglycerol. Last, the enzyme diacylglycerol O-acyltransferase synthesizes triacylglycerol from diacylglycerol and a fatty acyl-CoA.

Proteins:
Glycerol-3-phosphate dehydrogenase [NAD(+)], cytoplasmic (GPD1, Q5EA88)

Metabolites:
Coenzyme A; DG(i-24:0/i-15:0/0:0); Dihydroxyacetone phosphate; Glycerol 3-phosphate; Hydrogen Ion; Isopentadecanoyl-CoA; Isotetracosanoyl-CoA; LysoPA(i-24:0/0:0); NAD; NADH; PA(i-24:0/i-15:0); Phosphate; Stearoyl-CoA; TG(i-24:0/i-15:0/18:0); Water

Reactions among these elements:
1. Dihydroxyacetone phosphate + NADH => Glycerol 3-phosphate + NAD; catalysed by Glycerol-3-phosphate dehydrogenase [NAD(+)], cytoplasmic (GPD1)
2. Isotetracosanoyl-CoA + Glycerol 3-phosphate => Coenzyme A + LysoPA(i-24:0/0:0); catalysed by Glycerol-3-phosphate acyltransferase (GNPAT)
3. LysoPA(i-24:0/0:0) + Isopentadecanoyl-CoA => Coenzyme A + PA(i-24:0/i-15:0); catalysed by 1-Acyl-sn-glycerol-3-phosphate acyltransferase (AGPAT1)
4. PA(i-24:0/i-15:0) + Water => DG(i-24:0/i-15:0/0:0) + Phosphate; catalysed by Phosphatidate phosphatase
5. DG(i-24:0/i-15:0/0:0) + Stearoyl-CoA => TG(i-24:0/i-15:0/18:0) + Coenzyme A; catalysed by Diacylglycerol O-acyltransferase